Purine synthesis in Bacteroides dorei DSM 17855
Subsystem of AGORA2 Bacteroides dorei DSM 17855, a genome-scale metabolic model of Bacteroides dorei DSM 17855, version 2.01. It holds 12 reactions and 13 genes.

- N6-(1,2-Dicarboxyethyl)-AMP ⇌ AMP + Fumarate in the cytosol. adenylsuccinate lyase (EC 4.3.2.2), encoded by 483217.6.peg.218.
- (S)-2-[5-Amino-1-(5-phospho-D-ribosyl)imidazole-4-carboxamido]succinate ⇌ 5-Amino-1-(5-Phospho-D-ribosyl)imidazole-4-carboxamide + Fumarate in the cytosol. adenylosuccinate lyase (EC 4.3.2.2), encoded by 483217.6.peg.218.
- 10-Formyltetrahydrofolate + 5-Amino-1-(5-Phospho-D-ribosyl)imidazole-4-carboxamide ⇌ 5-Formamido-1-(5-phospho-D-ribosyl)imidazole-4-carboxamide + 5,6,7,8-Tetrahydrofolate in the cytosol. Phosphoribosylaminoimidazolecarboxamide Formyltransferase (EC 2.1.2.3), encoded by 483217.6.2836_12.peg or 483217.6.286_12.peg.
- Water + IMP ⇌ 5-Formamido-1-(5-phospho-D-ribosyl)imidazole-4-carboxamide in the cytosol. IMP Cyclohydrolase (EC 2.1.2.3, 3.5.4.10), encoded by 483217.6.2836_12.peg.
- L-glutamine + Water + 5-Phospho-alpha-D-ribose 1-diphosphate → L-glutamate + Diphosphate + 5-Phospho-beta-D-ribosylamine in the cytosol. Glutamine Phosphoribosyldiphosphate Amidotransferase (EC 2.4.2.14), encoded by 483217.6.1174.peg or 483217.6.765.peg.
- ATP + Glycine + 5-Phospho-beta-D-ribosylamine → ADP + N1-(5-Phospho-D-ribosyl)glycinamide + proton + hydrogenphosphate in the cytosol. phosphoribosylglycinamide synthetase (EC 6.3.4.13), encoded by 483217.6.2030.peg.
- 10-Formyltetrahydrofolate + N1-(5-Phospho-D-ribosyl)glycinamide → N2-Formyl-N1-(5-phospho-D-ribosyl)glycinamide + proton + 5,6,7,8-Tetrahydrofolate in the cytosol. phosphoribosylglycinamide formyltransferase, irreversible (EC 2.1.2.2), encoded by 483217.6.1921_3.peg or 483217.6.4101_4.peg.
- ATP + N2-Formyl-N1-(5-phospho-D-ribosyl)glycinamide + L-glutamine + Water → ADP + 2-(Formamido)-N1-(5-phospho-D-ribosyl)acetamidine + L-glutamate + proton + hydrogenphosphate in the cytosol. Phosphoribosylformylglycinamidine Synthase (EC 6.3.5.3), encoded by 483217.6.483_5_6.peg or 483217.6.483_5_6.peg.
- ATP + 2-(Formamido)-N1-(5-phospho-D-ribosyl)acetamidine → ADP + 5-amino-1-(5-phospho-D-ribosyl)imidazole + 2 proton + hydrogenphosphate in the cytosol. phosphoribosylaminoimidazole synthase (EC 6.3.3.1), encoded by 483217.6.469_8.peg.
- 5-amino-1-(5-phospho-D-ribosyl)imidazole + ATP + Bicarbonate → 5-amino-1-(5-phospho-D-ribosyl)imidazole-4-carboxylate + ADP + proton + hydrogenphosphate in the cytosol. Phosphoribosylaminoimidazole carboxylase (EC 4.1.1.21), encoded by 483217.6.1695_22.peg.
- 5-amino-1-(5-phospho-D-ribosyl)imidazole-4-carboxylate + L-aspartate + ATP → (S)-2-[5-Amino-1-(5-phospho-D-ribosyl)imidazole-4-carboxamido]succinate + ADP + proton + hydrogenphosphate in the cytosol. phosphoribosylaminoimidazolesuccinocarboxamide synthase (EC 6.3.2.6), encoded by 483217.6.3768_10.peg.
- ATP + Formate + N1-(5-Phospho-D-ribosyl)glycinamide → ADP + N2-Formyl-N1-(5-phospho-D-ribosyl)glycinamide + proton + hydrogenphosphate in the cytosol. GAR transformylase-T (EC 2.1.2.-), encoded by 483217.6.peg.4101.

Genes: 483217.6.peg.218, 483217.6.2836_12.peg, 483217.6.286_12.peg, 483217.6.1695_22.peg, 483217.6.1921_3.peg, 483217.6.4101_4.peg, 483217.6.peg.4101, 483217.6.1174.peg, 483217.6.765.peg, 483217.6.2030.peg, 483217.6.469_8.peg, 483217.6.3768_10.peg, 483217.6.483_5_6.peg